A KEGG organism pathway
Organism: Gimesia algae (Prokaryotes > Bacteria > Planctomycetota > Gimesia)
The steps and any description are KEGG's general ones. This genome's genes are matched to them by orthology.
Only part of this genome's gene assignments is listed here.

Reaction sequence 1
1) Acetyl-[acyl-carrier protein] + Malonyl-[acyl-carrier protein] => Acetoacetyl-[acp]. Acetyl-[acyl-carrier protein] + Malonyl-[acyl-carrier protein] <=> Acetoacetyl-[acp] + CO2 + Acyl-carrier protein (R04355, EC 2.3.1.179). Catalysed by 3-oxoacyl-[acyl-carrier-protein] synthase II: fabF_1 (Pan161_09790), fabF_2 (Pan161_22770), fabF_3 (Pan161_22780), fabF_4 (Pan161_32610), fabF_5 (Pan161_39380), fabF_6 (Pan161_56020).
2) Acetoacetyl-[acp] => (3R)-3-Hydroxybutanoyl-[acyl-carrier protein]. (3R)-3-Hydroxybutanoyl-[acyl-carrier protein] + NADP+ <=> Acetoacetyl-[acp] + NADPH + H+ (R04533, EC 1.1.1.100). Catalysed by 3-oxoacyl-[acyl-carrier protein] reductase: fabG_5 (Pan161_21740), fabG_8 (Pan161_47020), fabG_10 (Pan161_55990), ycdF_1 (Pan161_56700).
3) (3R)-3-Hydroxybutanoyl-[acyl-carrier protein] => But-2-enoyl-[acyl-carrier protein]. (3R)-3-Hydroxybutanoyl-[acyl-carrier protein] <=> But-2-enoyl-[acyl-carrier protein] + H2O (R04428, EC 4.2.1.59). Catalysed by 3-hydroxyacyl-[acyl-carrier-protein] dehydratase: fabZ_1 (Pan161_03160), fabZ_2 (Pan161_39340), fabZ_3 (Pan161_55980), fabZ_4 (Pan161_56010).
4) But-2-enoyl-[acyl-carrier protein] => Butyryl-[acp]. Butyryl-[acp] + NAD+ <=> But-2-enoyl-[acyl-carrier protein] + NADH + H+ (R04429, EC 1.3.1.9). Catalysed by enoyl-[acyl-carrier protein] reductase I: fabI_1 (Pan161_09680), fabI_2 (Pan161_48060). Alternatively: Butyryl-[acp] + NADP+ <=> But-2-enoyl-[acyl-carrier protein] + NADPH + H+ (R04430, EC 1.3.1.10). Catalysed by enoyl-[acyl-carrier protein] reductase I: fabI_1, fabI_2.
5) Butyryl-[acp] + Malonyl-[acyl-carrier protein] => 3-Oxohexanoyl-[acp]. Butyryl-[acp] + Malonyl-[acyl-carrier protein] <=> 3-Oxohexanoyl-[acp] + CO2 + Acyl-carrier protein (R04952, EC 2.3.1.179). Catalysed by 3-oxoacyl-[acyl-carrier-protein] synthase II: fabF_1, fabF_2, fabF_3, fabF_4, fabF_5, fabF_6.
6) 3-Oxohexanoyl-[acp] => (3R)-3-Hydroxyhexanoyl-[acyl-carrier protein]. (3R)-3-Hydroxyhexanoyl-[acyl-carrier protein] + NADP+ <=> 3-Oxohexanoyl-[acp] + NADPH + H+ (R04953, EC 1.1.1.100). Catalysed by 3-oxoacyl-[acyl-carrier protein] reductase: fabG_5, fabG_8, fabG_10, ycdF_1.
7) (3R)-3-Hydroxyhexanoyl-[acyl-carrier protein] => trans-Hex-2-enoyl-[acp]. (3R)-3-Hydroxyhexanoyl-[acyl-carrier protein] <=> trans-Hex-2-enoyl-[acp] + H2O (R04954, EC 4.2.1.59). Catalysed by 3-hydroxyacyl-[acyl-carrier-protein] dehydratase: fabZ_1, fabZ_2, fabZ_3, fabZ_4.
8) trans-Hex-2-enoyl-[acp] => Hexanoyl-[acp]. Hexanoyl-[acp] + NAD+ <=> trans-Hex-2-enoyl-[acp] + NADH + H+ (R04955, EC 1.3.1.9). Catalysed by enoyl-[acyl-carrier protein] reductase I: fabI_1, fabI_2. Alternatively: Hexanoyl-[acp] + NADP+ <=> trans-Hex-2-enoyl-[acp] + NADPH + H+ (R04956, EC 1.3.1.10). Catalysed by enoyl-[acyl-carrier protein] reductase I: fabI_1, fabI_2.
9) Hexanoyl-[acp] + Malonyl-[acyl-carrier protein] => 3-Oxooctanoyl-[acp]. Hexanoyl-[acp] + Malonyl-[acyl-carrier protein] <=> 3-Oxooctanoyl-[acp] + CO2 + Acyl-carrier protein (R04957, EC 2.3.1.179). Catalysed by 3-oxoacyl-[acyl-carrier-protein] synthase II: fabF_1, fabF_2, fabF_3, fabF_4, fabF_5, fabF_6.
10) 3-Oxooctanoyl-[acp] => (3R)-3-Hydroxyoctanoyl-[acyl-carrier protein]. (3R)-3-Hydroxyoctanoyl-[acyl-carrier protein] + NADP+ <=> 3-Oxooctanoyl-[acp] + NADPH + H+ (R04536, EC 1.1.1.100). Catalysed by 3-oxoacyl-[acyl-carrier protein] reductase: fabG_5, fabG_8, fabG_10, ycdF_1.
11) (3R)-3-Hydroxyoctanoyl-[acyl-carrier protein] => trans-Oct-2-enoyl-[acp]. (3R)-3-Hydroxyoctanoyl-[acyl-carrier protein] <=> trans-Oct-2-enoyl-[acp] + H2O (R04537, EC 4.2.1.59). Catalysed by 3-hydroxyacyl-[acyl-carrier-protein] dehydratase: fabZ_1, fabZ_2, fabZ_3, fabZ_4.
12) trans-Oct-2-enoyl-[acp] => Octanoyl-[acp]. Octanoyl-[acp] + NAD+ <=> trans-Oct-2-enoyl-[acp] + NADH + H+ (R04958, EC 1.3.1.9). Catalysed by enoyl-[acyl-carrier protein] reductase I: fabI_1, fabI_2. Alternatively: Octanoyl-[acp] + NADP+ <=> trans-Oct-2-enoyl-[acp] + NADPH + H+ (R04959, EC 1.3.1.10). Catalysed by enoyl-[acyl-carrier protein] reductase I: fabI_1, fabI_2.
13) Octanoyl-[acp] + Malonyl-[acyl-carrier protein] => 3-Oxodecanoyl-[acp]. Octanoyl-[acp] + Malonyl-[acyl-carrier protein] <=> 3-Oxodecanoyl-[acp] + CO2 + Acyl-carrier protein (R04960, EC 2.3.1.179). Catalysed by 3-oxoacyl-[acyl-carrier-protein] synthase II: fabF_1, fabF_2, fabF_3, fabF_4, fabF_5, fabF_6.
14) 3-Oxodecanoyl-[acp] => (3R)-3-Hydroxydecanoyl-[acyl-carrier protein]. (3R)-3-Hydroxydecanoyl-[acyl-carrier protein] + NADP+ <=> 3-Oxodecanoyl-[acp] + NADPH (R04534, EC 1.1.1.100). Catalysed by 3-oxoacyl-[acyl-carrier protein] reductase: fabG_5, fabG_8, fabG_10, ycdF_1.
15) (3R)-3-Hydroxydecanoyl-[acyl-carrier protein] => trans-Dec-2-enoyl-[acp]. (3R)-3-Hydroxydecanoyl-[acyl-carrier protein] <=> trans-Dec-2-enoyl-[acp] + H2O (R04535, EC 4.2.1.59). Catalysed by 3-hydroxyacyl-[acyl-carrier-protein] dehydratase: fabZ_1, fabZ_2, fabZ_3, fabZ_4.
16) trans-Dec-2-enoyl-[acp] => Decanoyl-[acp]. Decanoyl-[acp] + NAD+ <=> trans-Dec-2-enoyl-[acp] + NADH + H+ (R04961, EC 1.3.1.9). Catalysed by enoyl-[acyl-carrier protein] reductase I: fabI_1, fabI_2. Alternatively: Decanoyl-[acp] + NADP+ <=> trans-Dec-2-enoyl-[acp] + NADPH + H+ (R04962, EC 1.3.1.10). Catalysed by enoyl-[acyl-carrier protein] reductase I: fabI_1, fabI_2.
17) Decanoyl-[acp] + Malonyl-[acyl-carrier protein] => 3-Oxododecanoyl-[acp]. Decanoyl-[acp] + Malonyl-[acyl-carrier protein] <=> 3-Oxododecanoyl-[acp] + CO2 + Acyl-carrier protein (R04963, EC 2.3.1.179). Catalysed by 3-oxoacyl-[acyl-carrier-protein] synthase II: fabF_1, fabF_2, fabF_3, fabF_4, fabF_5, fabF_6.
18) 3-Oxododecanoyl-[acp] => (3R)-3-Hydroxydodecanoyl-[acyl-carrier protein]. (3R)-3-Hydroxydodecanoyl-[acyl-carrier protein] + NADP+ <=> 3-Oxododecanoyl-[acp] + NADPH + H+ (R04964, EC 1.1.1.100). Catalysed by 3-oxoacyl-[acyl-carrier protein] reductase: fabG_5, fabG_8, fabG_10, ycdF_1.
19) (3R)-3-Hydroxydodecanoyl-[acyl-carrier protein] => trans-Dodec-2-enoyl-[acp]. (3R)-3-Hydroxydodecanoyl-[acyl-carrier protein] <=> trans-Dodec-2-enoyl-[acp] + H2O (R04965, EC 4.2.1.59). Catalysed by 3-hydroxyacyl-[acyl-carrier-protein] dehydratase: fabZ_1, fabZ_2, fabZ_3, fabZ_4.
20) trans-Dodec-2-enoyl-[acp] => Dodecanoyl-[acyl-carrier protein]. Dodecanoyl-[acyl-carrier protein] + NAD+ <=> trans-Dodec-2-enoyl-[acp] + NADH + H+ (R04724, EC 1.3.1.9). Catalysed by enoyl-[acyl-carrier protein] reductase I: fabI_1, fabI_2. Alternatively: Dodecanoyl-[acyl-carrier protein] + NADP+ <=> trans-Dodec-2-enoyl-[acp] + NADPH + H+ (R04725, EC 1.3.1.10). Catalysed by enoyl-[acyl-carrier protein] reductase I: fabI_1, fabI_2.
21) Dodecanoyl-[acyl-carrier protein] + Malonyl-[acyl-carrier protein] => 3-Oxotetradecanoyl-[acp]. Dodecanoyl-[acyl-carrier protein] + Malonyl-[acyl-carrier protein] <=> 3-Oxotetradecanoyl-[acp] + CO2 + Acyl-carrier protein (R04726, EC 2.3.1.179). Catalysed by 3-oxoacyl-[acyl-carrier-protein] synthase II: fabF_1, fabF_2, fabF_3, fabF_4, fabF_5, fabF_6.
22) 3-Oxotetradecanoyl-[acp] => (3R)-3-Hydroxytetradecanoyl-[acyl-carrier protein]. (3R)-3-Hydroxytetradecanoyl-[acyl-carrier protein] + NADP+ <=> 3-Oxotetradecanoyl-[acp] + NADPH + H+ (R04566, EC 1.1.1.100). Catalysed by 3-oxoacyl-[acyl-carrier protein] reductase: fabG_5, fabG_8, fabG_10, ycdF_1.
23) (3R)-3-Hydroxytetradecanoyl-[acyl-carrier protein] => trans-Tetradec-2-enoyl-[acp]. (3R)-3-Hydroxytetradecanoyl-[acyl-carrier protein] <=> trans-Tetradec-2-enoyl-[acp] + H2O (R04568, EC 4.2.1.59). Catalysed by 3-hydroxyacyl-[acyl-carrier-protein] dehydratase: fabZ_1, fabZ_2, fabZ_3, fabZ_4.
24) trans-Tetradec-2-enoyl-[acp] => Tetradecanoyl-[acp]. Tetradecanoyl-[acp] + NAD+ <=> trans-Tetradec-2-enoyl-[acp] + NADH + H+ (R04966, EC 1.3.1.9). Catalysed by enoyl-[acyl-carrier protein] reductase I: fabI_1, fabI_2. Alternatively: Tetradecanoyl-[acp] + NADP+ <=> trans-Tetradec-2-enoyl-[acp] + NADPH + H+ (R04967, EC 1.3.1.10). Catalysed by enoyl-[acyl-carrier protein] reductase I: fabI_1, fabI_2.
25) Tetradecanoyl-[acp] + Malonyl-[acyl-carrier protein] => 3-Oxohexadecanoyl-[acp]. Tetradecanoyl-[acp] + Malonyl-[acyl-carrier protein] <=> 3-Oxohexadecanoyl-[acp] + CO2 + Acyl-carrier protein (R04968, EC 2.3.1.179). Catalysed by 3-oxoacyl-[acyl-carrier-protein] synthase II: fabF_1, fabF_2, fabF_3, fabF_4, fabF_5, fabF_6.
26) 3-Oxohexadecanoyl-[acp] => (3R)-3-Hydroxypalmitoyl-[acyl-carrier protein]. (3R)-3-Hydroxypalmitoyl-[acyl-carrier protein] + NADP+ <=> 3-Oxohexadecanoyl-[acp] + NADPH + H+ (R04543, EC 1.1.1.100). Catalysed by 3-oxoacyl-[acyl-carrier protein] reductase: fabG_5, fabG_8, fabG_10, ycdF_1.
27) (3R)-3-Hydroxypalmitoyl-[acyl-carrier protein] => trans-Hexadec-2-enoyl-[acp]. (3R)-3-Hydroxypalmitoyl-[acyl-carrier protein] <=> trans-Hexadec-2-enoyl-[acp] + H2O (R04544, EC 4.2.1.59). Catalysed by 3-hydroxyacyl-[acyl-carrier-protein] dehydratase: fabZ_1, fabZ_2, fabZ_3, fabZ_4.
28) trans-Hexadec-2-enoyl-[acp] => Hexadecanoyl-[acp]. Hexadecanoyl-[acp] + NAD+ <=> trans-Hexadec-2-enoyl-[acp] + NADH + H+ (R04969, EC 1.3.1.9). Catalysed by enoyl-[acyl-carrier protein] reductase I: fabI_1, fabI_2. Alternatively: Hexadecanoyl-[acp] + NADP+ <=> trans-Hexadec-2-enoyl-[acp] + NADPH + H+ (R04970, EC 1.3.1.10). Catalysed by enoyl-[acyl-carrier protein] reductase I: fabI_1, fabI_2.

Reaction sequence 2 (genes listed for only part of it)
1) Acetyl-CoA => Malonyl-CoA. ATP + Acetyl-CoA + HCO3- <=> ADP + Orthophosphate + Malonyl-CoA (R00742, EC 6.4.1.2). Catalysed by acetyl-CoA carboxylase, biotin carboxylase subunit: accC (Pan161_03420); acetyl-CoA carboxylase carboxyl transferase subunit beta: accD (Pan161_09570); acetyl-CoA carboxylase biotin carboxyl carrier protein: accB (Pan161_03410).
2) Malonyl-CoA => Malonyl-[acyl-carrier protein]. Malonyl-CoA + Acyl-carrier protein <=> CoA + Malonyl-[acyl-carrier protein] (R01626, EC 2.3.1.39). Catalysed by [acyl-carrier-protein] S-malonyltransferase: fabD (Pan161_22800).
3) From the substrate of step 1: Acetyl-CoA => Acetyl-[acyl-carrier protein]. Reaction R01624.
4) Acetyl-[acyl-carrier protein] + Malonyl-[acyl-carrier protein] => Acetoacetyl-[acp]. Reaction R04355 (fabF_1, fabF_2, fabF_3, fabF_4, fabF_5, fabF_6), as in step 1 of reaction sequence 1.
- Alternative to steps 3-4: Acetyl-CoA + Malonyl-[acyl-carrier protein] => Acetoacetyl-[acp]. Acetyl-CoA + Malonyl-[acyl-carrier protein] <=> Acetoacetyl-[acp] + CoA + CO2 (R10707, EC 2.3.1.180). Catalysed by 3-oxoacyl-[acyl-carrier-protein] synthase III: fabH_2 (Pan161_14040), fabH_3 (Pan161_57500).

Further reactions
- 3-Oxohexanoyl-CoA <=> Butanoyl-CoA + Acetyl-CoA. Acetyl-CoA + Butanoyl-CoA <=> CoA + 3-Oxohexanoyl-CoA (R01177, EC 2.3.1.9). Catalysed by acetyl-CoA C-acetyltransferase: thlA (Pan161_37510).
- Acetoacetyl-CoA <=> Acetyl-CoA. 2 Acetyl-CoA <=> CoA + Acetoacetyl-CoA (R00238, EC 2.3.1.9). Catalysed by acetyl-CoA C-acetyltransferase: thlA.
- Hexadecanoyl-[acp] => 3-Oxostearoyl-[acp]. Hexadecanoyl-[acp] + Malonyl-[acyl-carrier protein] <=> 3-Oxostearoyl-[acp] + Acyl-carrier protein + CO2 (R07762, EC 2.3.1.179). Catalysed by 3-oxoacyl-[acyl-carrier-protein] synthase II: fabF_1, fabF_2, fabF_3, fabF_4, fabF_5, fabF_6.
- 3-Oxostearoyl-[acp] => (3R)-3-Hydroxyoctadecanoyl-[acyl-carrier protein]. 3-Oxostearoyl-[acp] + NADPH + H+ <=> (3R)-3-Hydroxyoctadecanoyl-[acyl-carrier protein] + NADP+ (R07763, EC 1.1.1.100). Catalysed by 3-oxoacyl-[acyl-carrier protein] reductase: fabG_5, fabG_8, fabG_10, ycdF_1.
- (3R)-3-Hydroxyoctadecanoyl-[acyl-carrier protein] => (2E)-Octadecenoyl-[acp]. (3R)-3-Hydroxyoctadecanoyl-[acyl-carrier protein] <=> (2E)-Octadecenoyl-[acp] + H2O (R07764, EC 2.3.1.-, 4.2.1.-). Catalysed by 3-hydroxyacyl-[acyl-carrier-protein] dehydratase: fabZ_1, fabZ_2, fabZ_3, fabZ_4.
- (2E)-Octadecenoyl-[acp] => Octadecanoyl-[acyl-carrier protein]. (2E)-Octadecenoyl-[acp] + NADH + H+ <=> Octadecanoyl-[acyl-carrier protein] + NAD+ (R07765, EC 1.3.1.9). Catalysed by enoyl-[acyl-carrier protein] reductase I: fabI_1, fabI_2.

The pathway described above: Fatty acid metabolism - Gimesia algae
KEGG pathway gax01212
Class: Pathway map

Modules complete in this genome
- Fatty acid biosynthesis, elongation (M00083)
